Lactobacillus plantarum strain RI-086 (Tjmoutinho/Lactobacillus): Folate biosynthesis
Organism: Lactiplantibacillus plantarum
10 reactions and 8 genes.
The model file names no subsystems; reactions are grouped by the subsystem or pathway that their identifiers have in BiGG, VMH, KEGG or MetaCyc, so a group may be only a fragment of its pathway.

reaction | equation | compartment | EC | gene rule | PMID
rxn02504_c: 2-amino-4-hydroxy-6-(D-erythro-1,2,3-trihydroxypropyl)-7,8-dihydropteridine glycolaldehyde-lyase | Dihydroneopterin <=> Glycolaldehyde + 6-hydroxymethyl dihydropterin | cytosol | 4.1.2.25 | 1590_._367_._peg_._19 | -
rxn02503_c: ATP:2-amino-4-hydroxy-6-hydroxymethyl-7,8-dihydropteridine 6'-pyrophosphotransferase | ATP + 6-hydroxymethyl dihydropterin <=> AMP + H+ + 2-Amino-4-hydroxy-6-hydroxymethyl-7-8-dihydropteridinediphosphate | cytosol | 2.7.6.3 | 1590_._367_._peg_._20 | -
rxn02201_c: 2-amino-4-hydroxy-6-hydroxymethyl-7,8-dihydropteridine-diphosphate:4-aminobenzoate 2-amino-4-hydroxydihydropteridine-6-methenyltransferase | ABEE + 2-Amino-4-hydroxy-6-hydroxymethyl-7-8-dihydropteridinediphosphate => PPi + H+ + Dihydropteroate | cytosol | 2.5.1.15 | 1590_._367_._peg_._24 or 1590_._367_._peg_._2650 | -
rxn02200_c: 2-amino-4-hydroxy-6-hydroxymethyl-7,8-dihydropteridine:4-aminobenzoate 2-amino-4-hydroxydihydropteridine-6-methenyltransferase | ABEE + 6-hydroxymethyl dihydropterin <=> H2O + Dihydropteroate | cytosol | 2.5.1.15 | 1590_._367_._peg_._24 or 1590_._367_._peg_._2650 | -
rxn01603_c: 7,8-dihydropteroate:L-glutamate ligase (ADP-forming) | ATP + L-Glutamate + Dihydropteroate => ADP + Phosphate + H+ + Dihydrofolate | cytosol | 6.3.2.12, 6.3.2.17 | (1590_._367_._peg_._1597 or 1590_._367_._peg_._22) and (1590_._367_._peg_._1597 or 1590_._367_._peg_._22) | -
rxn00302_c: GTP 8,9-hydrolase | H2O + GTP => Formamidopyrimidine nucleoside triphosphate | cytosol | 3.5.4.16 | 1590_._367_._peg_._21 or 1590_._367_._peg_._1691 | -
rxn03419_c: formamidopyrimidine nucleoside triphosphate amidohydrolase | H2O + Formamidopyrimidine nucleoside triphosphate <=> Formate + H+ + 2,5-Diaminopyrimidine nucleoside triphosphate | cytosol | 3.5.4.16 | 1590_._367_._peg_._21 or 1590_._367_._peg_._1691 | -
rxn03421_c: 2,5-Diaminopyrimidine nucleoside triphosphate mutase | 2,5-Diaminopyrimidine nucleoside triphosphate <=> 2,5-Diamino-6-(5'-triphosphoryl-3',4'-trihydroxy-2'-oxopentyl)- amino-4-oxopyrimidine | cytosol | 3.5.4.16 | 1590_._367_._peg_._21 or 1590_._367_._peg_._1691 | -
rxn03174_c: 2-Amino-4-hydroxy-6-(erythro-1,2,3-trihydroxypropyl) dihydropteridine triphosphate hydrolase | 2,5-Diamino-6-(5'-triphosphoryl-3',4'-trihydroxy-2'-oxopentyl)- amino-4-oxopyrimidine => H2O + 7,8-Dihydroneopterin 3'-triphosphate | cytosol | 3.5.4.16 | 1590_._367_._peg_._21 or 1590_._367_._peg_._1691 | -
rxn00689_c: Tetrahydrofolate:L-glutamate gamma-ligase (ADP-forming) | ATP + L-Glutamate + Tetrahydrofolate => ADP + Phosphate + H+ + THF-L-glutamate | cytosol | 6.3.2.17 | (1590_._367_._peg_._1597 or 1590_._367_._peg_._22) and (1590_._367_._peg_._1597 or 1590_._367_._peg_._22) | -